AGORA 1.03 Gordonibacter pamelaeae 7-10-1-bT, DSM 19378: Exchange/demand reaction
Organism: Gordonibacter pamelaeae 7-10-1-bT, DSM 19378
125 reactions and 103 genes.

- ATP + H2O -> ADP + H+ + phosphate in the cytosol. Demand for ATP, Cytosolic, no gene assigned.
- Pyridoxamine <-> in the extracellular space. exchange reaction for Pyridoxamine, encoded by 657308.3.peg.771.
- Pyridoxal <-> in the extracellular space. exchange reaction for Pyridoxal, encoded by 657308.3.peg.771.
- Pyridoxine <-> in the extracellular space. exchange reaction for Pyridoxine, encoded by 657308.3.peg.771.
- -> DNA replication in the cytosol. DNA replication, encoded by 657308.3.peg.1050 and 657308.3.peg.1423 and 657308.3.peg.1443 and 657308.3.peg.175 and 657308.3.peg.1752 and 657308.3.peg.1753 and 657308.3.peg.176 and 657308.3.peg.1880 and 657308.3.peg.1979 and 657308.3.peg.2367 and 657308.3.peg.2536 and 657308.3.peg.2579 and 657308.3.peg.2684 and 657308.3.peg.2920 and 657308.3.peg.830 and 657308.3.peg.846 and 657308.3.peg.847 and 657308.3.peg.850 and 657308.3.peg.852 and 657308.3.peg.92.
- -> Protein biosynthesis in the cytosol. Protein biosynthesis, encoded by (657308.3.peg.1103 and 657308.3.peg.1182 and 657308.3.peg.1183 and 657308.3.peg.1184 and 657308.3.peg.1185 and 657308.3.peg.1187 and 657308.3.peg.1286 and 657308.3.peg.134 and 657308.3.peg.1474 and 657308.3.peg.1478 and 657308.3.peg.149 and 657308.3.peg.150 and 657308.3.peg.151 and 657308.3.peg.159 and 657308.3.peg.1662 and 657308.3.peg.1667 and 657308.3.peg.1706 and 657308.3.peg.1707 and 657308.3.peg.1708 and 657308.3.peg.1709 and 657308.3.peg.1710 and 657308.3.peg.1711 and 657308.3.peg.1712 and 657308.3.peg.1713 and 657308.3.peg.1714 and 657308.3.peg.1716 and 657308.3.peg.1717 and 657308.3.peg.1718 and 657308.3.peg.1719 and 657308.3.peg.1720 and 657308.3.peg.1721 and 657308.3.peg.1723 and 657308.3.peg.1724 and 657308.3.peg.179 and 657308.3.peg.1874 and 657308.3.peg.1922 and 657308.3.peg.198 and 657308.3.peg.2038 and 657308.3.peg.2039 and 657308.3.peg.221 and 657308.3.peg.2381 and 657308.3.peg.2382 and 657308.3.peg.2471 and 657308.3.peg.2472 and 657308.3.peg.2484 and 657308.3.peg.2543 and 657308.3.peg.2610 and 657308.3.peg.2630 and 657308.3.peg.2647 and 657308.3.peg.2648 and 657308.3.peg.2649 and 657308.3.peg.2778 and 657308.3.peg.281 and 657308.3.peg.2829 and 657308.3.peg.2830 and 657308.3.peg.2832 and 657308.3.peg.2833 and 657308.3.peg.2834 and 657308.3.peg.2835 and 657308.3.peg.3007 and 657308.3.peg.3031 and 657308.3.peg.33 and 657308.3.peg.346 and 657308.3.peg.411 and 657308.3.peg.451 and 657308.3.peg.581 and 657308.3.peg.614 and 657308.3.peg.637 and 657308.3.peg.674 and 657308.3.peg.675 and 657308.3.peg.767 and 657308.3.peg.828 and 657308.3.peg.829 and 657308.3.peg.832 and 657308.3.peg.854) or (657308.3.peg.1103 and 657308.3.peg.1182 and 657308.3.peg.1183 and 657308.3.peg.1184 and 657308.3.peg.1185 and 657308.3.peg.1187 and 657308.3.peg.1286 and 657308.3.peg.134 and 657308.3.peg.1478 and 657308.3.peg.149 and 657308.3.peg.151 and 657308.3.peg.159 and 657308.3.peg.1662 and 657308.3.peg.1667 and 657308.3.peg.1706 and 657308.3.peg.1707 and 657308.3.peg.1708 and 657308.3.peg.1709 and 657308.3.peg.1710 and 657308.3.peg.1711 and 657308.3.peg.1712 and 657308.3.peg.1713 and 657308.3.peg.1714 and 657308.3.peg.1716 and 657308.3.peg.1717 and 657308.3.peg.1718 and 657308.3.peg.1719 and 657308.3.peg.1720 and 657308.3.peg.1721 and 657308.3.peg.1723 and 657308.3.peg.1724 and 657308.3.peg.179 and 657308.3.peg.1874 and 657308.3.peg.1922 and 657308.3.peg.198 and 657308.3.peg.2038 and 657308.3.peg.2039 and 657308.3.peg.221 and 657308.3.peg.2381 and 657308.3.peg.2382 and 657308.3.peg.2471 and 657308.3.peg.2472 and 657308.3.peg.2484 and 657308.3.peg.2543 and 657308.3.peg.2610 and 657308.3.peg.2630 and 657308.3.peg.2647 and 657308.3.peg.2649 and 657308.3.peg.2778 and 657308.3.peg.281 and 657308.3.peg.2829 and 657308.3.peg.2830 and 657308.3.peg.2832 and 657308.3.peg.2833 and 657308.3.peg.2834 and 657308.3.peg.2835 and 657308.3.peg.3007 and 657308.3.peg.3031 and 657308.3.peg.33 and 657308.3.peg.346 and 657308.3.peg.411 and 657308.3.peg.581 and 657308.3.peg.614 and 657308.3.peg.637 and 657308.3.peg.674 and 657308.3.peg.675 and 657308.3.peg.767 and 657308.3.peg.828 and 657308.3.peg.829 and 657308.3.peg.832 and 657308.3.peg.854) or (657308.3.peg.1103 and 657308.3.peg.1182 and 657308.3.peg.1183 and 657308.3.peg.1184 and 657308.3.peg.1185 and 657308.3.peg.1187 and 657308.3.peg.1286 and 657308.3.peg.134 and 657308.3.peg.149 and 657308.3.peg.151 and 657308.3.peg.159 and 657308.3.peg.1662 and 657308.3.peg.1667 and 657308.3.peg.1706 and 657308.3.peg.1707 and 657308.3.peg.1708 and 657308.3.peg.1709 and 657308.3.peg.1710 and 657308.3.peg.1711 and 657308.3.peg.1712 and 657308.3.peg.1713 and 657308.3.peg.1714 and 657308.3.peg.1716 and 657308.3.peg.1717 and 657308.3.peg.1718 and 657308.3.peg.1719 and 657308.3.peg.1720 and 657308.3.peg.1721 and 657308.3.peg.1723 and 657308.3.peg.1724 and 657308.3.peg.179 and 657308.3.peg.1874 and 657308.3.peg.1922 and 657308.3.peg.198 and 657308.3.peg.2038 and 657308.3.peg.2039 and 657308.3.peg.221 and 657308.3.peg.2381 and 657308.3.peg.2382 and 657308.3.peg.2471 and 657308.3.peg.2472 and 657308.3.peg.2484 and 657308.3.peg.2543 and 657308.3.peg.2610 and 657308.3.peg.2630 and 657308.3.peg.2647 and 657308.3.peg.2648 and 657308.3.peg.2649 and 657308.3.peg.2778 and 657308.3.peg.281 and 657308.3.peg.2829 and 657308.3.peg.2830 and 657308.3.peg.2832 and 657308.3.peg.2833 and 657308.3.peg.2834 and 657308.3.peg.2835 and 657308.3.peg.3007 and 657308.3.peg.3031 and 657308.3.peg.33 and 657308.3.peg.346 and 657308.3.peg.411 and 657308.3.peg.581 and 657308.3.peg.614 and 657308.3.peg.637 and 657308.3.peg.674 and 657308.3.peg.675 and 657308.3.peg.767 and 657308.3.peg.828 and 657308.3.peg.829 and 657308.3.peg.832 and 657308.3.peg.854).
- -> RNA transcription in the cytosol. RNA transcription, encoded by 657308.3.peg.1186 and 657308.3.peg.1347 and 657308.3.peg.1389 and 657308.3.peg.1390 and 657308.3.peg.177 and 657308.3.peg.1887 and 657308.3.peg.326.
Boundary reactions, extracellular space, both ways: 3-Dehydrochenodeoxycholate; 3-Dehydrocholate; chenodeoxycholate; L-cysteate(1-); acetate; acetaldehyde; Adenosylcobalamin; L-alanine; L-alanyl-L-aspartate; L-alanyl-L-glutamine; L-alanyl-L-glutamate; L-alanylglycine; L-alanyl-L-histidine; L-alanyl-L-leucine; L-alanyl-L-threonine; L-arabinose; L-argininium(1+); L-asparagine; arsenite; arsenate; L-aspartate(1-); butanesulfonate; calcium(2+); Cob(I)alamin; Cob(II)alamin; Cadmium; L-cysteinylglycine; Methanethiol; Choline; Cholate; Choline sulfate; Chloride; carbon dioxide; Co2+; L-Carnitine; Cu2+; L-cysteine; Dimethyl sulfide; Dimethyl sulfoxide; ethanesulfonate; ethanol; Fe2+; Fe3+; Formate; D-glucose; L-glutamine; L-glutamate(1-); Glycine; Glycyl-L-asparagine; Glycyl-L-aspartate; Glycerol 3-phosphate; Gly-Cys; Glycyl-L-glutamine; Glycyl-L-glutamate; Glycylleucine; Glycyl-L-methionine; Glycylphenylalanine; Glycylproline; Glycyl-L-tyrosine; proton; Hydrogen; Water; Hydrogen sulfide; hexanesulfonate; Hg2+; L-histidine; Hypoxanthine; Isochenodeoxycholate; L-isoleucine; Isethionic acid; Isocholate; potassium; (S)-lactate; L-leucine; L-lysinium(1+); Maltose; L-methionine; L-methionyl-L-alanine; magnesium; Mn2+; 3-(n-Morpholino)Propanesulfonic Acid; methanesulfonate; Sodium; Nicotinate; Ammonium; NMN; Nitrite; Nitrate; O2; Ornithine; Lead; L-phenylalanine; keto-phenylpyruvate; hydrogenphosphate; (R)-Pantothenate; Diphosphate; L-proline; pyruvate; Riboflavin; Sulfite; sulfate; Succinate; sulfoacetate; Taurine; Tetrathionate; L-threonine; trimethylamine; Trimethylamine N-oxide; L-tryptophan; thiosulfate(2-); L-tyrosine; uracil; Urea; L-valine; xanthosine; Zinc.
Boundary reactions, cytosol, both ways: Produced biomass; 5,6-Dimethylbenzimidazole.

Genes: 657308.3.peg.771, 657308.3.peg.1050, 657308.3.peg.1423, 657308.3.peg.1443, 657308.3.peg.175, 657308.3.peg.1752, 657308.3.peg.1753, 657308.3.peg.176, 657308.3.peg.1880, 657308.3.peg.1979, 657308.3.peg.2367, 657308.3.peg.2536, 657308.3.peg.2579, 657308.3.peg.2684, 657308.3.peg.2920, 657308.3.peg.830, 657308.3.peg.846, 657308.3.peg.847, 657308.3.peg.850, 657308.3.peg.852, 657308.3.peg.92, 657308.3.peg.1103, 657308.3.peg.1182, 657308.3.peg.1183, 657308.3.peg.1184, 657308.3.peg.1185, 657308.3.peg.1187, 657308.3.peg.1286, 657308.3.peg.134, 657308.3.peg.1474, 657308.3.peg.1478, 657308.3.peg.149, 657308.3.peg.150, 657308.3.peg.151, 657308.3.peg.159, 657308.3.peg.1662, 657308.3.peg.1667, 657308.3.peg.1706, 657308.3.peg.1707, 657308.3.peg.1708, 657308.3.peg.1709, 657308.3.peg.1710, 657308.3.peg.1711, 657308.3.peg.1712, 657308.3.peg.1713, 657308.3.peg.1714, 657308.3.peg.1716, 657308.3.peg.1717, 657308.3.peg.1718, 657308.3.peg.1719, 657308.3.peg.1720, 657308.3.peg.1721, 657308.3.peg.1723, 657308.3.peg.1724, 657308.3.peg.179, 657308.3.peg.1874, 657308.3.peg.1922, 657308.3.peg.198, 657308.3.peg.2038, 657308.3.peg.2039, 657308.3.peg.221, 657308.3.peg.2381, 657308.3.peg.2382, 657308.3.peg.2471, 657308.3.peg.2472, 657308.3.peg.2484, 657308.3.peg.2543, 657308.3.peg.2610, 657308.3.peg.2630, 657308.3.peg.2647, 657308.3.peg.2648, 657308.3.peg.2649, 657308.3.peg.2778, 657308.3.peg.281, 657308.3.peg.2829, 657308.3.peg.2830, 657308.3.peg.2832, 657308.3.peg.2833, 657308.3.peg.2834, 657308.3.peg.2835, 657308.3.peg.3007, 657308.3.peg.3031, 657308.3.peg.33, 657308.3.peg.346, 657308.3.peg.411, 657308.3.peg.451, 657308.3.peg.581, 657308.3.peg.614, 657308.3.peg.637, 657308.3.peg.674, 657308.3.peg.675, 657308.3.peg.767, 657308.3.peg.828, 657308.3.peg.829, 657308.3.peg.832, 657308.3.peg.854, 657308.3.peg.1186, 657308.3.peg.1347, 657308.3.peg.1389, 657308.3.peg.1390, 657308.3.peg.177, 657308.3.peg.1887, 657308.3.peg.326